Cell wall biosynthesis in Blautia nov ERR2221404
Subsystem of AGORA2 Blautia nov ERR2221404, a genome-scale metabolic model of Blautia nov ERR2221404, version 2.01. It holds 53 reactions and 25 genes.

- N-Acetyl-beta-D-mannosaminyl-1,4-N-acetyl-D- glucosaminyldiphosphoundecaprenol + 45 CDPglycerol <=> 45 CMP + 45 H+ + Prenol-45n teichoic acid in the cytosol. CDP-glycerol polyglycerophosphate glycerophosphotransferase, encoded by unknown gene and ERR2221404.contigs.RAST.CDS.1396. MetaNetX MNXR28650.
- 45 D-alanine + 45 ATP + Prenol-45n teichoic acid => 45 AMP + 45 H2O + 45 Diphosphate + Prenol-45n teichoic acid-alanine substituted in the cytosol. D-alanine-polyphosphoribitol ligase, no gene assigned. MetaNetX MNXR28649.
- Peptidoglycan polymer (n-1 subunits) + Prenol-45n teichoic acid-alanine substituted <=> glycerol teichoic acid (n=45), linked, D-ala substituted + Undecaprenyl phosphate in the cytosol. Teichoic acid D-alanine substituted export, encoded by (ERR2221404.contigs.RAST.CDS.2961 or ERR2221404.contigs.RAST.CDS.2564 or ERR2221404.contigs.RAST.CDS.1132) and ERR2221404.contigs.RAST.CDS.2565. MetaNetX MNXR28654.
- UDP-N-acetyl-alpha-D-glucosamine(2-) + Undecaprenyl phosphate => UMP + Undecaprenyl diphospho N-acetyl-glucosamine in the cytosol. UDP-N-acetylglucosamine:undecaprenylphosphate N-acetylglucosamine -1-phosphate transferase (EC 2.7.8.33), no gene assigned. MetaNetX MNXR81467.
- H2O + 30 UDP-N-acetyl-D-galactosamine(2-) + 30 UDPglucose <=> minor teichoic acid (acetylgalactosamine glucose phosphate, n=30) + 30 UDP + 30 UMP in the cytosol. Minor teichoic acid synthesis (n=30), no gene assigned. MetaNetX MNXR84311.
- UDP-N-acetylmuramoyl-L-alanyl-gamma-D-glutamyl-L-lysyl-D-alanyl-D-alanine + Undecaprenyl phosphate => Undecaprenyl-diphospho-N-acetylmuramoyl-L-alanyl-gamma-D-glutamyl-L-lysyl-D-alanyl-D-alanine + UMP in the cytosol. phospho-N-acetylmuramoyl-pentapeptide-transferase (gamma-glutamate) (EC 2.7.8.13), encoded by ERR2221404.contigs.RAST.CDS.751. MetaNetX MNXR55822.
- Undecaprenyl-diphospho-N-acetylmuramoyl-L-alanyl-gamma-D-glutamyl-L-lysyl-D-alanyl-D-alanine + UDP-N-acetyl-alpha-D-glucosamine(2-) => H+ + Undecaprenyl-diphospho-N-acetylmuramoyl-(N-acetylglucosamine)-L-alanyl-gamma-D-glutamyl-L-lysyl-D-alanyl-D-alanine + UDP in the cytosol. UDP-N-acetylglucosamine-N-acetylmuramyl-(pentapeptide)pyrophosphoryl-undecaprenol N-acetylglucosamine transferase (EC 2.4.1.227), encoded by ERR2221404.contigs.RAST.CDS.2792. MetaNetX MNXR55984.
- ATP + Ammonium + Undecaprenyl-diphospho-N-acetylmuramoyl-(N-acetylglucosamine)-L-alanyl-gamma-D-glutamyl-L-lysyl-D-alanyl-D-alanine => ADP + H+ + phosphate + Undecaprenyl-diphospho-N-acetylmuramoyl-(N-acetylglucosamine)-L-alanyl-D-isoglutaminyl-L-lysyl-D-alanyl-D-alanine in the cytosol. glutamine synthetase (uaaGgla) (EC 6.3.1.2), encoded by ERR2221404.contigs.RAST.CDS.3062. MetaNetX MNXR83020.
- Undecaprenyl phosphate + UDP-N-acetylmuramoyl-L-alanyl-D-glutamyl-meso-2,6-diaminopimeloyl-D-alanyl-D-alanine => Undecaprenyl-diphospho-N-acetylmuramoyl-L-alanyl-D-glutamyl-meso-2,6-diaminopimeloyl-D-alanyl-D-alanine + UMP in the cytosol. phospho-N-acetylmuramoyl-pentapeptide-transferase (meso-2,6-diaminopimelate) (EC 2.7.8.13), encoded by ERR2221404.contigs.RAST.CDS.751. MetaNetX MNXR4101.
- UDP-N-acetyl-alpha-D-glucosamine(2-) + Undecaprenyl-diphospho-N-acetylmuramoyl-L-alanyl-D-glutamyl-meso-2,6-diaminopimeloyl-D-alanyl-D-alanine => H+ + Undecaprenyl-diphospho-N-acetylmuramoyl-(N-acetylglucosamine)-L-ala-D-glu-meso-2,6-diaminopimeloyl-D-ala-D-ala + UDP in the cytosol. UDP-N-acetylglucosamine-N-acetylmuramyl-(pentapeptide)pyrophosphoryl-undecaprenol N-acetylglucosamine transferase (EC 2.4.1.227), encoded by ERR2221404.contigs.RAST.CDS.2792. MetaNetX MNXR55985.
- ATP + Ammonium + Undecaprenyl-diphospho-N-acetylmuramoyl-(N-acetylglucosamine)-L-ala-D-glu-meso-2,6-diaminopimeloyl-D-ala-D-ala => ADP + H+ + phosphate + Undecaprenyl-diphospho-N-acetylmuramoyl-(N-acetylglucosamine)-L-alanyl-D-glutaminyl-meso-2,6-diaminopimeloyl-D-alanyl-D-alanine in the cytosol. glutamine synthetase (uaagmda) (EC 6.3.1.2), encoded by ERR2221404.contigs.RAST.CDS.3062. MetaNetX MNXR83021.
- Peptidoglycan polymer (n-1 subunits) + H+ + Undecaprenyl-diphospho-N-acetylmuramoyl-(N-acetylglucosamine)-L-ala-D-glu-meso-2,6-diaminopimeloyl-D-ala-D-ala => Peptidoglycan polymer (n subunits) + CO2 + Undecaprenyl diphosphate in the cytosol. Peptidoglycan subunit synthesis, encoded by ERR2221404.contigs.RAST.CDS.1888. MetaNetX MNXR67415.
- H2O + Undecaprenyl diphosphate => H+ + phosphate + Undecaprenyl phosphate in the cytosol. undecaprenyl-diphosphatase (EC 3.6.1.27), encoded by ERR2221404.contigs.RAST.CDS.2538 or ERR2221404.contigs.RAST.CDS.1689. MetaNetX MNXR55989.
- Peptidoglycan polymer (n-1 subunits) + Prenol-45n teichoic acid-glucose substituted <=> glycerol teichoic acid (n=45), linked, glucose substituted + Undecaprenyl phosphate in the cytosol. Teichoic acid glucose substituted export, encoded by (ERR2221404.contigs.RAST.CDS.1132 or ERR2221404.contigs.RAST.CDS.2564 or ERR2221404.contigs.RAST.CDS.2961) and ERR2221404.contigs.RAST.CDS.2565. MetaNetX MNXR28653.
- Peptidoglycan polymer (n-1 subunits) + Prenol-45n teichoic acid <=> glycerol teichoic acid (n=45), linked, unsubstituted + Undecaprenyl phosphate in the cytosol. Teichoic acid unsubstituted export, encoded by ERR2221404.contigs.RAST.CDS.2565 and (ERR2221404.contigs.RAST.CDS.2961 or ERR2221404.contigs.RAST.CDS.1132 or ERR2221404.contigs.RAST.CDS.2564). MetaNetX MNXR28652.
- Prenol-45n teichoic acid + 45 UDPglucose <=> 45 H+ + Prenol-45n teichoic acid-glucose substituted + 45 UDP in the cytosol. Polyglycerol-phosphate alpha-glucosyltransferase, no gene assigned. MetaNetX MNXR80491.
- Acetyl-CoA + D-Glucosamine 1-phosphate => N-Acetyl-D-glucosamine 1-phosphate + CoA + H+ in the cytosol. glucosamine-1-phosphate N-acetyltransferase (EC 2.3.1.157), encoded by ERR2221404.contigs.RAST.CDS.1124 and unknown gene. MetaNetX MNXR2417.
- ATP + Ammonium + Undecaprenyl-diphospho-N-acetylmuramoyl-(N-acetylglucosamine)-L-alanyl-D-glutamyl-L-lysyl-D-alanyl-D-alanine => ADP + H+ + phosphate + Undecaprenyl-diphospho-N-acetylmuramoyl-(N-acetylglucosamine)-L-alanyl-D-glutaminyl-L-lysyl-D-alanyl-D-alanine in the cytosol. glutamine synthetase (uaaAgld) (EC 6.3.1.2), encoded by ERR2221404.contigs.RAST.CDS.3062. MetaNetX MNXR83019.
- Glycerol 3-phosphate + fa6coa,Iso-C16:0 CoA Isohexadecanoyl-CoA <=> 1-hexadecanoyl-sn-glycerol 3-phosphate + CoA in the cytosol. Hexadecanoyl(palmitoyl)-glycerol-3-phosphate O-acyltransferase, encoded by ERR2221404.contigs.RAST.CDS.1710 and (ERR2221404.contigs.RAST.CDS.2883 or ERR2221404.contigs.RAST.CDS.2003). MetaNetX MNXR80496.
- 1,2-Diisoheptadecanoyl-sn-glycerol + UDPglucose <=> H+ + Monoglucosyl-1,2 diisoheptadecanoylglycerol + UDP in the cytosol. isoheptadecanoyl-UDP-glucosyltransferase (monoglucosyl), encoded by ERR2221404.contigs.RAST.CDS.2882. MetaNetX MNXR80528.
- Monoglucosyl-1,2 diisoheptadecanoylglycerol + UDPglucose <=> Diglucosyl-1,2 diisoheptadecanoylglycerol + H+ + UDP in the cytosol. isoheptadecanoyl-UDP-glucosyltransferase (diglucosyl), encoded by ERR2221404.contigs.RAST.CDS.2882. MetaNetX MNXR80519.
- 24 CDPglycerol + Diglucosyl-1,2 diisoheptadecanoylglycerol <=> 24 CMP + 24 H+ + Isoheptadecanoyllipoteichoic acid (n=24), linked, unsubstituted in the cytosol. isoheptadecanoyl-lipoteichoic acid synthesis (n=24), linked, unsubstituted (EC 2.7.8.12), encoded by ERR2221404.contigs.RAST.CDS.1396. MetaNetX MNXR28749.
- 1,2-Diisopentadecanoyl-sn-glycerol + UDPglucose <=> H+ + Monoglucosyl-1,2 diisopentadecanoylglycerol + UDP in the cytosol. isopentadecanoyl-UDP-glucosyltransferase (monoglucosyl), encoded by ERR2221404.contigs.RAST.CDS.2882. MetaNetX MNXR80531.
- Monoglucosyl-1,2 diisopentadecanoylglycerol + UDPglucose <=> Diglucosyl-1,2 diisopentadecanoylglycerol + H+ + UDP in the cytosol. isopentadecanoyl-UDP-glucosyltransferase (diglucosyl), encoded by ERR2221404.contigs.RAST.CDS.2882. MetaNetX MNXR80522.
- 24 CDPglycerol + Diglucosyl-1,2 diisopentadecanoylglycerol <=> 24 CMP + 24 H+ + Isopentadecanoyllipoteichoic acid (n=24), linked, unsubstituted in the cytosol. isopentadecanoyl-lipoteichoic acid synthesis (n=24), linked, unsubstituted (EC 2.7.8.12), encoded by ERR2221404.contigs.RAST.CDS.1396. MetaNetX MNXR28752.
- 1,2-Diisotetradecanoyl-sn-glycerol + UDPglucose <=> H+ + Monoglucosyl-1,2 diisotetradecanoylglycerol + UDP in the cytosol. isotetradecanoyl-UDP-glucosyltransferase (monoglucosyl), encoded by ERR2221404.contigs.RAST.CDS.2882. MetaNetX MNXR80530.
- Monoglucosyl-1,2 diisotetradecanoylglycerol + UDPglucose <=> Diglucosyl-1,2 diisotetradecanoylglycerol + H+ + UDP in the cytosol. isotetradecanoyl-UDP-glucosyltransferase (diglucosyl), encoded by ERR2221404.contigs.RAST.CDS.2882. MetaNetX MNXR80521.
- 24 CDPglycerol + Diglucosyl-1,2 diisotetradecanoylglycerol <=> 24 CMP + 24 H+ + Isotetradecanoyllipoteichoic acid (n=24), linked, unsubstituted in the cytosol. isotetradecanoyl-lipoteichoic acid synthesis (n=24), linked, unsubstituted (EC 2.7.8.12), encoded by ERR2221404.contigs.RAST.CDS.1396. MetaNetX MNXR28751.
- 1,2-Diisohexadecanoyl-sn-glycerol + UDPglucose <=> H+ + Monoglucosyl-1,2 diisohexadecanoylglycerol + UDP in the cytosol. isohexadecanoyl-UDP-glucosyltransferase (monoglucosyl), encoded by ERR2221404.contigs.RAST.CDS.2882. MetaNetX MNXR80533.
- Monoglucosyl-1,2 diisohexadecanoylglycerol + UDPglucose <=> Diglucosyl-1,2 diisohexadecanoylglycerol + H+ + UDP in the cytosol. isohexadecanoyl-UDP-glucosyltransferase (diglucosyl), encoded by ERR2221404.contigs.RAST.CDS.2882. MetaNetX MNXR80524.
- 24 CDPglycerol + Diglucosyl-1,2 diisohexadecanoylglycerol <=> 24 CMP + 24 H+ + Isohexadecanoyllipoteichoic acid (n=24), linked, unsubstituted in the cytosol. isohexadecanoyl-lipoteichoic acid synthesis (n=24), linked, unsubstituted (EC 2.7.8.12), encoded by ERR2221404.contigs.RAST.CDS.1396. MetaNetX MNXR28754.
- 1,2-Diacyl-sn-glycerol (ditetradecanoyl, n-C14:0) + UDPglucose <=> H+ + Monoglucosyl-1,2 dimyristoylglycerol + UDP in the cytosol. Myristoyl-UDP-glucosyltransferase monoglucosyl, encoded by ERR2221404.contigs.RAST.CDS.2882. MetaNetX MNXR80526.
- Monoglucosyl-1,2 dimyristoylglycerol + UDPglucose <=> Diglucosyl-1,2 dimyristoylglycerol + H+ + UDP in the cytosol. Myristoyl-UDP-glucosyltransferase diglucosyl, encoded by ERR2221404.contigs.RAST.CDS.2882. MetaNetX MNXR80517.
- 24 CDPglycerol + Diglucosyl-1,2 dimyristoylglycerol <=> 24 CMP + 24 H+ + Myristoyllipoteichoic acid (n=24), linked, unsubstituted in the cytosol. myristoyl-lipoteichoic acid synthesis (n=24), linked, unsubstituted (EC 2.7.8.12), encoded by ERR2221404.contigs.RAST.CDS.1396. MetaNetX MNXR28747.
- D-Glucosamine 1-phosphate <=> D-Glucosamine 6-phosphate in the cytosol. phosphoglucosamine mutase (EC 5.4.2.10), encoded by ERR2221404.contigs.RAST.CDS.2371 or ERR2221404.contigs.RAST.CDS.805. MetaNetX MNXR4183.
- 1,2-Diacyl-sn-glycerol (dihexadecanoyl, n-C16:0) + UDPglucose <=> H+ + Monoglucosyl-1,2 dipalmitoylglycerol + UDP in the cytosol. Palmitoyl-UDP-glucosyltransferase monoglucosyl, encoded by ERR2221404.contigs.RAST.CDS.2882. MetaNetX MNXR80525.
- Monoglucosyl-1,2 dipalmitoylglycerol + UDPglucose <=> Diglucosyl-1,2 dipalmitoylglycerol + H+ + UDP in the cytosol. Palmitoyl-UDP-glucosyltransferase diglucosyl, encoded by ERR2221404.contigs.RAST.CDS.2882. MetaNetX MNXR80516.
- 24 CDPglycerol + Diglucosyl-1,2 dipalmitoylglycerol <=> 24 CMP + 24 H+ + Palmitoyllipoteichoic acid (n=24), linked, unsubstituted in the cytosol. palmitoyl-lipoteichoic acid synthesis (n=24), linked, unsubstituted (EC 2.7.8.12), encoded by ERR2221404.contigs.RAST.CDS.1396. MetaNetX MNXR28746.
- Glycerol 3-phosphate + Stearoyl-CoA (n-C18:0CoA) => 1-octadecanoyl-sn-glycerol 3-phosphate + CoA in the cytosol. Stearoyl-glycerol-3-phosphate O-acyltransferase, encoded by ERR2221404.contigs.RAST.CDS.1710 and (ERR2221404.contigs.RAST.CDS.2883 or ERR2221404.contigs.RAST.CDS.2003). MetaNetX MNXR92341.
- 1,2-Diacyl-sn-glycerol (dioctadecanoyl, n-C18:0) + UDPglucose => H+ + Monoglucosyl-1,2 distearoylglycerol + UDP in the cytosol. Stearoyl-UDP-glucosyltransferase monoglucosyl, encoded by ERR2221404.contigs.RAST.CDS.2882. MetaNetX MNXR94335.
- Monoglucosyl-1,2 distearoylglycerol + UDPglucose => Diglucosyl-1,2 distearoylglycerol + H+ + UDP in the cytosol. Stearoyl-UDP-glucosyltransferase diglucosyl, encoded by ERR2221404.contigs.RAST.CDS.2882. MetaNetX MNXR80518.
- 24 CDPglycerol + Diglucosyl-1,2 distearoylglycerol <=> 24 CMP + 24 H+ + Stearoyllipoteichoic acid (n=24), linked, unsubstituted in the cytosol. stearoyl-lipoteichoic acid synthesis (n=24), linked, unsubstituted (EC 2.7.8.12), encoded by ERR2221404.contigs.RAST.CDS.1396. MetaNetX MNXR28748.
- Glycerol 3-phosphate + Tetradecanoyl-CoA (n-C14:0CoA) <=> 1-tetradecanoyl-sn-glycerol 3-phosphate + CoA in the cytosol. Tetradecanoyl-CoA(myristoyl)-glycerol-3-phosphate O-acyltransferase, encoded by ERR2221404.contigs.RAST.CDS.1710 and (ERR2221404.contigs.RAST.CDS.2003 or ERR2221404.contigs.RAST.CDS.2883). MetaNetX MNXR28660.
- dTDP-4-dehydro-6-deoxy-alpha-D-glucose(2-) => dTDP-4-dehydro-6-deoxy-L-mannose(2-) in the cytosol. DTDP-4-Dehydrorhamnose 3, 5-Epimerase (EC 5.1.3.13), encoded by ERR2221404.contigs.RAST.CDS.2566. MetaNetX MNXR74752.
- 24 CDPglycerol + Diglucosyl-1,2 dianteisopentadecanoylglycerol <=> Anteisopentadecanoyllipoteichoic acid (n=24), linked, unsubstituted + 24 CMP + 24 H+ in the cytosol. anteisopentadecanoyl-lipoteichoic acid synthesis (n=24), linked, unsubstituted (EC 2.7.8.12), encoded by ERR2221404.contigs.RAST.CDS.1396. MetaNetX MNXR28753.
- 24 CDPglycerol + Diglucosyl-1,2 dianteisoheptadecanoylglycerol <=> Anteisoheptadecanoyllipoteichoic acid (n=24), linked, unsubstituted + 24 CMP + 24 H+ in the cytosol. anteisoheptadecanoyl-lipoteichoic acid synthesis (n=24), linked, unsubstituted (EC 2.7.8.12), encoded by ERR2221404.contigs.RAST.CDS.1396. MetaNetX MNXR28750.
- H+ + NADPH + UDP-N-acetyl-3-O-(1-carboxyvinyl)-D-glucosamine => NADP+ + UDP-N-acetylmuramate in the cytosol. UDP-N-acetylenolpyruvoylglucosamine reductase (EC 1.1.1.158), encoded by ERR2221404.contigs.RAST.CDS.620. MetaNetX MNXR55988.
- L-alanine + ATP + UDP-N-acetylmuramate => ADP + H+ + phosphate + UDP-N-acetylmuramoyl-L-alanine in the cytosol. UDP-N-acetylmuramoyl-L-alanine synthetase (EC 6.3.2.8), encoded by ERR2221404.contigs.RAST.CDS.2773. MetaNetX MNXR55986.
- ATP + D-Glutamate + UDP-N-acetylmuramoyl-L-alanine => ADP + H+ + phosphate + UDP-N-acetylmuramoyl-L-alanyl-D-glutamate in the cytosol. UDP-N-acetylmuramoyl-L-alanyl-D-glutamate synthetase (EC 6.3.2.9), encoded by ERR2221404.contigs.RAST.CDS.750. MetaNetX MNXR5205.
- meso-2,6-Diaminoheptanedioate + ATP + UDP-N-acetylmuramoyl-L-alanyl-D-glutamate => ADP + H+ + phosphate + UDP-N-acetylmuramoyl-L-alanyl-D-gamma-glutamyl-meso-2,6-diaminopimelate in the cytosol. UDP-N-acetylmuramoyl-L-alanyl-D-glutamyl-meso-2,6-diaminopimelate synthetase (EC 6.3.2.13), encoded by ERR2221404.contigs.RAST.CDS.772. MetaNetX MNXR5186.
- D-Alanyl-D-alanine + ATP + UDP-N-acetylmuramoyl-L-alanyl-D-gamma-glutamyl-meso-2,6-diaminopimelate => ADP + H+ + phosphate + UDP-N-acetylmuramoyl-L-alanyl-D-glutamyl-meso-2,6-diaminopimeloyl-D-alanyl-D-alanine in the cytosol. UDP-N-acetylmuramoyl-L-alanyl-D-glutamyl-meso-2,6-diaminopimeloyl-D-alanyl-D-alanine synthetase (EC 6.3.2.15), no gene assigned. MetaNetX MNXR5251.
- Farnesyl diphosphate + 8 Isopentenyl diphosphate => 8 Diphosphate + Undecaprenyl diphosphate in the cytosol. Undecaprenyl diphosphate synthase (EC 2.5.1.31), encoded by ERR2221404.contigs.RAST.CDS.1924. MetaNetX MNXR55990.
- 2-Octaprenyl-6-methoxy-1,4-benzoquinone + S-Adenosyl-L-methionine => 2-Octaprenyl-3-methyl-6-methoxy-1,4-benzoquinone + S-Adenosyl-L-homocysteine + H+ in the cytosol. URFGTT (EC 2.1.1.-), encoded by ERR2221404.contigs.RAST.CDS.935. MetaNetX MNXR56039.